# Fatty acid degradation - Ralstonia pseudosolanacearum RS 476
KEGG pathway rpu00071
Organism: Ralstonia pseudosolanacearum RS 476 (Prokaryotes > Bacteria > Betaproteobacteria > Ralstonia)
The steps and any description are KEGG's general ones. This genome's genes are matched to them by orthology.
Class: Metabolism > Lipid metabolism

beta-Oxidation (module M00087, complete in this genome):
(1) Palmitoyl-CoA => trans-Hexadec-2-enoyl-CoA. Palmitoyl-CoA + FAD <=> trans-Hexadec-2-enoyl-CoA + FADH2 (R01279, EC 1.3.8.7, 1.3.99.-). Catalysed by acyl-CoA dehydrogenase: CDC45_10330, CDC45_17765; acyl-CoA dehydrogenase: CDC45_02775.
(2) trans-Hexadec-2-enoyl-CoA <=> (S)-3-Hydroxyhexadecanoyl-CoA. (S)-3-Hydroxyhexadecanoyl-CoA <=> trans-Hexadec-2-enoyl-CoA + H2O (R04738, EC 4.2.1.17). Catalysed by enoyl-CoA hydratase: CDC45_14640.
(3) (S)-3-Hydroxyhexadecanoyl-CoA <=> 3-Oxopalmitoyl-CoA. (S)-3-Hydroxyhexadecanoyl-CoA + NAD+ <=> 3-Oxopalmitoyl-CoA + NADH + H+ (R04737, EC 1.1.1.35). Catalysed by 3-hydroxyacyl-CoA dehydrogenase: CDC45_02430, CDC45_09065.
(4) 3-Oxopalmitoyl-CoA <=> Tetradecanoyl-CoA + Acetyl-CoA. Tetradecanoyl-CoA + Acetyl-CoA <=> CoA + 3-Oxopalmitoyl-CoA (R03991, EC 2.3.1.16). Catalysed by acetyl-CoA acyltransferase: CDC45_02435, CDC45_09075.
(5) Tetradecanoyl-CoA => trans-Tetradec-2-enoyl-CoA. Tetradecanoyl-CoA + FAD <=> trans-Tetradec-2-enoyl-CoA + FADH2 (R03990, EC 1.3.8.7, 1.3.99.-). Catalysed by acyl-CoA dehydrogenase: CDC45_10330, CDC45_17765; acyl-CoA dehydrogenase: CDC45_02775.
(6) trans-Tetradec-2-enoyl-CoA <=> (S)-3-Hydroxytetradecanoyl-CoA. (S)-3-Hydroxytetradecanoyl-CoA <=> trans-Tetradec-2-enoyl-CoA + H2O (R04740, EC 4.2.1.17). Catalysed by enoyl-CoA hydratase: CDC45_14640.
(7) (S)-3-Hydroxytetradecanoyl-CoA <=> 3-Oxotetradecanoyl-CoA. (S)-3-Hydroxytetradecanoyl-CoA + NAD+ <=> 3-Oxotetradecanoyl-CoA + NADH (R04739, EC 1.1.1.35). Catalysed by 3-hydroxyacyl-CoA dehydrogenase: CDC45_02430, CDC45_09065.
(8) 3-Oxotetradecanoyl-CoA <=> Lauroyl-CoA + Acetyl-CoA. Lauroyl-CoA + Acetyl-CoA <=> CoA + 3-Oxotetradecanoyl-CoA (R03858, EC 2.3.1.16). Catalysed by acetyl-CoA acyltransferase: CDC45_02435, CDC45_09075.
(9) Lauroyl-CoA => 2-trans-Dodecenoyl-CoA. Lauroyl-CoA + FAD <=> 2-trans-Dodecenoyl-CoA + FADH2 (R03857, EC 1.3.8.7, 1.3.99.-). Catalysed by acyl-CoA dehydrogenase: CDC45_10330, CDC45_17765; acyl-CoA dehydrogenase: CDC45_02775.
(10) 2-trans-Dodecenoyl-CoA <=> (S)-3-Hydroxydodecanoyl-CoA. (S)-3-Hydroxydodecanoyl-CoA <=> 2-trans-Dodecenoyl-CoA + H2O (R04170, EC 4.2.1.17). Catalysed by enoyl-CoA hydratase: CDC45_14640.
(11) (S)-3-Hydroxydodecanoyl-CoA <=> 3-Oxododecanoyl-CoA. (S)-3-Hydroxydodecanoyl-CoA + NAD+ <=> 3-Oxododecanoyl-CoA + NADH + H+ (R04741, EC 1.1.1.35). Catalysed by 3-hydroxyacyl-CoA dehydrogenase: CDC45_02430, CDC45_09065.
(12) 3-Oxododecanoyl-CoA <=> Decanoyl-CoA + Acetyl-CoA. Decanoyl-CoA + Acetyl-CoA <=> CoA + 3-Oxododecanoyl-CoA (R04742, EC 2.3.1.16). Catalysed by acetyl-CoA acyltransferase: CDC45_02435, CDC45_09075.
(13) Decanoyl-CoA => trans-Dec-2-enoyl-CoA. Decanoyl-CoA + FAD <=> trans-Dec-2-enoyl-CoA + FADH2 (R04754, EC 1.3.8.7, 1.3.99.-). Catalysed by acyl-CoA dehydrogenase: CDC45_10330, CDC45_17765; acyl-CoA dehydrogenase: CDC45_02775.
(14) trans-Dec-2-enoyl-CoA <=> (S)-Hydroxydecanoyl-CoA. (S)-Hydroxydecanoyl-CoA <=> trans-Dec-2-enoyl-CoA + H2O (R04744, EC 4.2.1.17). Catalysed by enoyl-CoA hydratase: CDC45_14640.
(15) (S)-Hydroxydecanoyl-CoA <=> 3-Oxodecanoyl-CoA. (S)-Hydroxydecanoyl-CoA + NAD+ <=> 3-Oxodecanoyl-CoA + NADH + H+ (R04743, EC 1.1.1.35). Catalysed by 3-hydroxyacyl-CoA dehydrogenase: CDC45_02430, CDC45_09065.
(16) 3-Oxodecanoyl-CoA <=> Octanoyl-CoA + Acetyl-CoA. Octanoyl-CoA + Acetyl-CoA <=> CoA + 3-Oxodecanoyl-CoA (R03778, EC 2.3.1.16). Catalysed by acetyl-CoA acyltransferase: CDC45_02435, CDC45_09075.
(17) Octanoyl-CoA => trans-Oct-2-enoyl-CoA. Octanoyl-CoA + FAD <=> trans-Oct-2-enoyl-CoA + FADH2 (R03777, EC 1.3.8.7, 1.3.99.-). Catalysed by acyl-CoA dehydrogenase: CDC45_10330, CDC45_17765; acyl-CoA dehydrogenase: CDC45_02775.
(18) trans-Oct-2-enoyl-CoA <=> (S)-3-Hydroxyoctanoyl-CoA. (S)-3-Hydroxyoctanoyl-CoA <=> trans-Oct-2-enoyl-CoA + H2O (R04746, EC 4.2.1.17). Catalysed by enoyl-CoA hydratase: CDC45_14640.
(19) (S)-3-Hydroxyoctanoyl-CoA <=> 3-Oxooctanoyl-CoA. (S)-3-Hydroxyoctanoyl-CoA + NAD+ <=> 3-Oxooctanoyl-CoA + NADH + H+ (R04745, EC 1.1.1.35). Catalysed by 3-hydroxyacyl-CoA dehydrogenase: CDC45_02430, CDC45_09065.
(20) 3-Oxooctanoyl-CoA <=> Hexanoyl-CoA + Acetyl-CoA. Hexanoyl-CoA + Acetyl-CoA <=> CoA + 3-Oxooctanoyl-CoA (R04747, EC 2.3.1.16). Catalysed by acetyl-CoA acyltransferase: CDC45_02435, CDC45_09075.
(21) Hexanoyl-CoA => trans-Hex-2-enoyl-CoA. Hexanoyl-CoA + FAD <=> trans-Hex-2-enoyl-CoA + FADH2 (R04751, EC 1.3.8.1, 1.3.8.7, 1.3.99.-). Catalysed by butyryl-CoA dehydrogenase: CDC45_01410; acyl-CoA dehydrogenase: CDC45_10330, CDC45_17765; acyl-CoA dehydrogenase: CDC45_02775.
(22) trans-Hex-2-enoyl-CoA <=> (S)-Hydroxyhexanoyl-CoA. (S)-Hydroxyhexanoyl-CoA <=> trans-Hex-2-enoyl-CoA + H2O (R04749, EC 4.2.1.17). Catalysed by enoyl-CoA hydratase: CDC45_14640.
(23) (S)-Hydroxyhexanoyl-CoA <=> 3-Oxohexanoyl-CoA. (S)-Hydroxyhexanoyl-CoA + NAD+ <=> 3-Oxohexanoyl-CoA + NADH + H+ (R04748, EC 1.1.1.35). Catalysed by 3-hydroxyacyl-CoA dehydrogenase: CDC45_02430, CDC45_09065.
(24) 3-Oxohexanoyl-CoA <=> Butanoyl-CoA + Acetyl-CoA. Acetyl-CoA + Butanoyl-CoA <=> CoA + 3-Oxohexanoyl-CoA (R01177, EC 2.3.1.16, 2.3.1.9). Catalysed by acetyl-CoA C-acetyltransferase: CDC45_01420, CDC45_08410, CDC45_08435, CDC45_09075; acetyl-CoA acyltransferase: CDC45_02435, CDC45_09075.
(25) Butanoyl-CoA => Crotonoyl-CoA. Butanoyl-CoA + FAD <=> FADH2 + Crotonoyl-CoA (R01175, EC 1.3.8.1, 1.3.8.7, 1.3.99.-). Catalysed by butyryl-CoA dehydrogenase: CDC45_01410; acyl-CoA dehydrogenase: CDC45_10330, CDC45_17765; acyl-CoA dehydrogenase: CDC45_02775.
(26) Crotonoyl-CoA <=> (S)-3-Hydroxybutanoyl-CoA. (S)-3-Hydroxybutanoyl-CoA <=> Crotonoyl-CoA + H2O (R03026, EC 4.2.1.17). Catalysed by enoyl-CoA hydratase: CDC45_14640.
(27) (S)-3-Hydroxybutanoyl-CoA <=> Acetoacetyl-CoA. (S)-3-Hydroxybutanoyl-CoA + NAD+ <=> Acetoacetyl-CoA + NADH + H+ (R01975, EC 1.1.1.35). Catalysed by 3-hydroxyacyl-CoA dehydrogenase: CDC45_02430, CDC45_09065.
(28) Acetoacetyl-CoA <=> Acetyl-CoA. 2 Acetyl-CoA <=> CoA + Acetoacetyl-CoA (R00238, EC 2.3.1.16, 2.3.1.9). Catalysed by acetyl-CoA C-acetyltransferase: CDC45_01420, CDC45_08410, CDC45_08435, CDC45_09075; acetyl-CoA acyltransferase: CDC45_02435, CDC45_09075.

Further reactions:
- Hexadecanoic acid <=> Palmitoyl-CoA. ATP + Hexadecanoic acid + CoA <=> AMP + Palmitoyl-CoA + Diphosphate (R01280, EC 6.2.1.3). Catalysed by long-chain-fatty-acid---CoA ligase: CDC45_00330, CDC45_14545.
- Glutaryl-CoA => Crotonoyl-CoA. Glutaryl-CoA + FAD <=> FADH2 + Crotonoyl-CoA + CO2 (R02487, EC 1.3.8.6). Catalysed by glutaryl-CoA dehydrogenase: CDC45_03915.
- Primary alcohol <=> Aldehyde. Primary alcohol + NAD+ <=> Aldehyde + NADH + H+ (R00623, EC 1.1.1.1). Catalysed by S-(hydroxymethyl)glutathione dehydrogenase / alcohol dehydrogenase: CDC45_03120, CDC45_17925; alcohol dehydrogenase, propanol-preferring: CDC45_07740, CDC45_16000.
- Aldehyde <=> Fatty acid. Aldehyde + NAD+ + H2O <=> Fatty acid + NADH + H+ (R00631, EC 1.2.1.3). Catalysed by aldehyde dehydrogenase (NAD+): CDC45_07510, CDC45_11975.

Compounds on the reference map, across all species:
CoA; Acetyl-CoA; Aldehyde; Butanoyl-CoA; Palmitoyl-CoA; Fatty acid; Primary alcohol; Acyl-carrier protein; Hexadecanoic acid; Acetoacetyl-CoA; Reduced rubredoxin; Oxidized rubredoxin; Glutarate; Hexadecanal; Glutaryl-CoA; Long-chain fatty acid; 1-Hexadecanol; Crotonoyl-CoA; (S)-3-Hydroxybutanoyl-CoA; Alkane; Lauroyl-CoA; Octanoyl-CoA; Tetradecanoyl-CoA; L-Palmitoylcarnitine; 2-trans-Dodecenoyl-CoA; omega-Hydroxy fatty acid; (R)-3-Hydroxybutanoyl-CoA; alpha-Hydroxy fatty acid; (S)-3-Hydroxyhexadecanoyl-CoA; 3-Oxopalmitoyl-CoA; (S)-3-Hydroxytetradecanoyl-CoA; 3-Oxotetradecanoyl-CoA; (S)-3-Hydroxydodecanoyl-CoA; 3-Oxododecanoyl-CoA; (S)-Hydroxydecanoyl-CoA; 3-Oxodecanoyl-CoA; (S)-3-Hydroxyoctanoyl-CoA; 3-Oxooctanoyl-CoA; (S)-Hydroxyhexanoyl-CoA; 3-Oxohexanoyl-CoA; Hexanoyl-CoA; trans-Hex-2-enoyl-CoA; trans-Hexadec-2-enoyl-CoA; trans-Tetradec-2-enoyl-CoA; Decanoyl-CoA; trans-Dec-2-enoyl-CoA; trans-Oct-2-enoyl-CoA; trans,cis-Lauro-2,6-dienoyl-CoA; cis,cis-3,6-Dodecadienoyl-CoA; Long-chain acyl-[acyl-carrier protein]

Modules complete in this genome:
- beta-Oxidation, acyl-CoA synthesis (M00086)
- beta-Oxidation (M00087)

Related pathways:
- Citrate cycle (TCA cycle); Fatty acid biosynthesis; Glycerolipid metabolism; Glyoxylate and dicarboxylate metabolism; Butanoate metabolism
